Histidine metabolism in Escherichia coli str. K-12 substr. MG1655
Subsystem of Ec_iAF1260 (abdoudesouki/ccFBApy), a genome-scale metabolic model of Escherichia coli str. K-12 substr. MG1655. It holds 10 reactions and 9 genes.
The model file names no subsystems; reactions are grouped by the subsystem or pathway that their identifiers have in BiGG, VMH, KEGG or MetaCyc, so a group may be only a fragment of its pathway.

1. phosphoribosylpyrophosphate synthetase (R_PRPPS), EC 2.7.6.1
   ATP + alpha D Ribose 5 phosphate ⇌ H + AMP + 5 Phospho alpha D ribose 1 diphosphate  (cytosol)
   Genes: prs [b1207]

2. ATP phosphoribosyltransferase (R_ATPPRT), EC 2.4.2.17
   ATP + 5 Phospho alpha D ribose 1 diphosphate → Diphosphate + 1 5 Phosphoribosyl ATP  (cytosol)
   Genes: hisG [b2019]

3. phosphoribosyl ATP pyrophosphatase (R_PRATPP), EC 3.6.1.31
   H2O + 1 5 Phosphoribosyl ATP → H + Diphosphate + 1 5 Phosphoribosyl AMP  (cytosol)
   Genes: hisI [b2026]

4. phosphoribosyl AMP cyclohydrolase (R_PRAMPC), EC 3.5.4.19
   H2O + 1 5 Phosphoribosyl AMP → 1 5 Phosphoribosyl 5 5 phosphoribosylamino methylideneaminoimidazole 4 carboxamide  (cytosol)
   Genes: hisI [b2026]

5. 1 5 phosphoribosyl 5 5 phosphoribosylamino methylideneamino imidazole 4 carboxamide isomerase (R_PRMICI), EC 5.3.1.16
   1 5 Phosphoribosyl 5 5 phosphoribosylamino methylideneaminoimidazole 4 carboxamide ⇌ 5 5 phospho 1 deoxyribulos 1 ylamino methylideneamino 1 5 phosphoribosyl imidazole 4 carboxamide  (cytosol)
   Genes: hisA [b2024]

6. Imidazole glycerol 3 phosphate synthase (R_IG3PS), EC 2.4.2.-, 4.1.3.-, 4.3.2.
   L Glutamine + 5 5 phospho 1 deoxyribulos 1 ylamino methylideneamino 1 5 phosphoribosyl imidazole 4 carboxamide → H + L Glutamate + 5 Amino 1 5 Phospho D ribosyl imidazole 4 carboxamide + D erythro 1 Imidazol 4 yl glycerol 3 phosphate  (cytosol)
   Genes: hisH [b2023] and hisF [b2025]

7. imidazoleglycerol phosphate dehydratase (R_IGPDH), EC 4.2.1.19
   D erythro 1 Imidazol 4 yl glycerol 3 phosphate → H2O + 3 Imidazol 4 yl 2 oxopropyl phosphate  (cytosol)
   Genes: hisB [b2022]

8. histidinol phosphate transaminase (R_HSTPT), EC 2.6.1.9
   L Glutamate + 3 Imidazol 4 yl 2 oxopropyl phosphate → 2 Oxoglutarate + L Histidinol phosphate  (cytosol)
   Genes: hisC [b2021]

9. histidinol phosphatase (R_HISTP), EC 3.1.3.15
   H2O + L Histidinol phosphate → Phosphate + L Histidinol  (cytosol)
   Genes: hisB [b2022]

10. histidinol dehydrogenase (R_HISTD), EC 1.1.1.23
   H2O + 2 NAD+ + L Histidinol → 3 H + 2 Nicotinamide adenine dinucleotide reduced + L Histidine  (cytosol)
   Genes: hisD [b2020]